EMBL GEMs Bacillus thermoamylovorans 1A1: Fatty Acid Degradation
Organism: Bacillus thermoamylovorans 1A1
3 reactions and 7 genes.
The model file names no subsystems; reactions are grouped by the subsystem or pathway that their identifiers have in BiGG, VMH, KEGG or MetaCyc, so a group may be only a fragment of its pathway.

- Crotonoyl-CoA + H+ + Nicotinamide adenine dinucleotide - reduced => Butanoyl-CoA + Nicotinamide adenine dinucleotide in the cytosol. Acyl-CoA dehydrogenase (butanoyl-CoA) (EC 1.3.99.2), encoded by WP_034772182.1 or WP_034773267.1 or WP_034773269.1 or WP_034773416.1.
- H+ + Trans-Hex-2-enoyl-CoA + Nicotinamide adenine dinucleotide - reduced => Hexanoyl-CoA (n-C6:0CoA) + Nicotinamide adenine dinucleotide in the cytosol. Acyl-CoA dehydrogenase (hexanoyl-CoA) (EC 1.3.1.44), encoded by WP_034773267.1 or WP_034773269.1.
- ATP + Coenzyme A + Tetradecanoate (n-C14:0) => AMP + Diphosphate + Tetradecanoyl-CoA (n-C14:0CoA) in the cytosol. Fatty acid  CoA ligase  tetradecanoate, encoded by WP_034771605.1 or WP_034773338.1 or WP_034773472.1.